Ralstonia_solanacearum_GMI1000_SEED_model (cdanielmachado/carveme_paper): Glycerophospholipid metabolism
Organism: Ralstonia pseudosolanacearum GMI1000
9 reactions and 17 genes.
The model file names no subsystems; reactions are grouped by the subsystem or pathway that their identifiers have in BiGG, VMH, KEGG or MetaCyc, so a group may be only a fragment of its pathway.

1. Serine-phosphoethanolamine ethanolaminephosphohydrolase (rxn02026_c0), EC 3.1.4.13
   H2O + Serine phosphoethanolamine <=> L-Serine + H+ + Phosphoethanolamine  (cytosol_0)
   Genes: RS_RS09060 or RS_RS19730

2. CTP:ethanolamine-phosphate cytidylyltransferase (rxn01479_c0), EC 2.7.7.14
   CTP + Phosphoethanolamine <=> PPi + CDPethanolamine  (cytosol_0)
   Genes: RS_RS11005

3. sn-Glycero-3-phosphocholine glycerophosphohydrolase (rxn00758_c0), EC 3.1.4.2, 3.1.4.46
   H2O + Glycerophosphocholine => H+ + Glycerol-3-phosphate + Choline  (cytosol_0)
   Genes: RS_RS06355 or RS_RS02495 or WP_011001217.1 or WP_011000461.1

4. sn-Glycerol-3-phosphate:NADP+ 2-oxidoreductase (rxn00612_c0), EC 1.1.1.94
   NADP + Glycerol-3-phosphate <=> NADPH + H+ + Glycerone-phosphate  (cytosol_0)
   Genes: RS_RS01760 or RS_RS01760

5. sn-Glycerol-3-phosphate:NAD+ 2-oxidoreductase (rxn00611_c0), EC 1.1.1.8, 1.1.1.94
   NAD + Glycerol-3-phosphate <=> NADH + H+ + Glycerone-phosphate  (cytosol_0)
   Genes: RS_RS01760 or RS_RS01760

6. sn-Glycerol-3-phosphate:(acceptor) 2-oxidoreductase (rxn00616_c0), EC 1.1.5.3, 1.1.99.5
   FAD + H+ + Glycerol-3-phosphate <=> Glycerone-phosphate + FADH2  (cytosol_0)
   Genes: RS_RS15300 or WP_011002938.1

7. Phosphatidylcholine:sterol O-acyltransferase (rxn06098_c0), EC 2.3.1.43
   Sterol + Lecithin <=> 2-Lysolecithin + Steryl ester  (cytosol_0)
   Genes: RS_RS07435 or WP_011001427.1

8. sn-Glycero-3-phosphoethanolamine glycerophosphohydrolase (rxn01073_c0), EC 3.1.4.2, 3.1.4.46
   H2O + Glycerophosphoethanolamine => H+ + Glycerol-3-phosphate + Aminoethanol  (cytosol_0)
   Genes: WP_011001217.1 or RS_RS06355 or RS_RS02495 or WP_011000461.1

9. ethanolamine ammonia lyase acetaldehyde forming (rxn00539_c0), EC 4.3.1.7
   Aminoethanol => NH3 + Acetaldehyde  (cytosol_0)
   Genes: RS_RS15710 or (WP_011003016.1 or RS_RS15705) or (WP_011002627.1 or RS_RS13610)

Genes: RS_RS15710, WP_011003016.1, RS_RS15705, WP_011002627.1, RS_RS13610, RS_RS01760, RS_RS09060, RS_RS19730, RS_RS06355, RS_RS02495, WP_011001217.1, WP_011000461.1, RS_RS07435, WP_011001427.1, RS_RS11005, RS_RS15300, WP_011002938.1